AGORA2 Escherichia coli O104 H4 str GOS2: Peptide metabolism
Organism: Escherichia coli O104 H4 str GOS2
18 reactions and 10 genes.

1. Hydrolysis of L-alanyl-L-aspartate (ALAASP1c), EC 3.4.11.23
   L-alanyl-L-aspartate + H2O ⇌ L-alanine + L-aspartate  (cytosol)
   Genes: (WP_001018194.1 or IQC_RS0103250) or IQC_RS0101915 or IQC_RS0108545 or IQC_RS0121765 or IQC_RS0105500 or IQC_RS0103415 or (IQC_RS0116865 or WP_000133582.1) or (IQC_RS0103415 or IQC_RS0120265)
   MetaNetX MNXR63966

2. Hydrolysis of L-alanyl-L-glutamine (ALAGLN1c), EC 3.4.11.23
   L-alanyl-L-glutamine + H2O ⇌ L-alanine + L-glutamine  (cytosol)
   Genes: (IQC_RS0103250 or WP_001018194.1) or IQC_RS0101915 or IQC_RS0108545 or IQC_RS0121765 or IQC_RS0105500 or IQC_RS0103415 or (IQC_RS0116865 or WP_000133582.1) or (IQC_RS0103415 or IQC_RS0120265)
   MetaNetX MNXR63967

3. Hydrolysis of L-alanyl-L-glutamate (ALAGLU1c), EC 3.4.11.23
   L-alanyl-L-glutamate + H2O ⇌ L-alanine + L-glutamate  (cytosol)
   Genes: (IQC_RS0103250 or WP_001018194.1) or IQC_RS0101915 or IQC_RS0108545 or IQC_RS0121765 or IQC_RS0105500 or IQC_RS0103415 or (WP_000133582.1 or IQC_RS0116865) or (IQC_RS0120265 or IQC_RS0103415)
   MetaNetX MNXR46338

4. Hydrolysis of L-alanylglycine (ALAGLY1c), EC 3.4.11.23
   L-alanylglycine + H2O ⇌ L-alanine + Glycine  (cytosol)
   Genes: (IQC_RS0103250 or WP_001018194.1) or IQC_RS0101915 or IQC_RS0108545 or IQC_RS0121765 or IQC_RS0105500 or IQC_RS0103415 or (IQC_RS0116865 or WP_000133582.1) or (IQC_RS0103415 or IQC_RS0120265)
   MetaNetX MNXR63968

5. Hydrolysis of L-alanyl-L-histidine (ALAHIS1c), EC 3.4.11.23
   L-alanyl-L-histidine + H2O ⇌ L-alanine + L-histidine  (cytosol)
   Genes: (WP_001018194.1 or IQC_RS0103250) or IQC_RS0101915 or IQC_RS0108545 or IQC_RS0121765 or IQC_RS0105500 or IQC_RS0103415 or (WP_000133582.1 or IQC_RS0116865) or (IQC_RS0120265 or IQC_RS0103415)
   MetaNetX MNXR63969

6. Hydrolysis of L-alanyl-L-leucine (ALALEU1c), EC 3.4.11.23
   L-alanyl-L-leucine + H2O ⇌ L-alanine + L-leucine  (cytosol)
   Genes: (IQC_RS0103250 or WP_001018194.1) or IQC_RS0101915 or IQC_RS0108545 or IQC_RS0121765 or IQC_RS0105500 or IQC_RS0103415 or (IQC_RS0116865 or WP_000133582.1) or (IQC_RS0120265 or IQC_RS0103415)
   MetaNetX MNXR14387

7. Hydrolysis of L-alanyl-L-threonine (ALATHR1c), EC 3.4.11.23
   L-alanyl-L-threonine + H2O ⇌ L-alanine + L-threonine  (cytosol)
   Genes: (IQC_RS0103250 or WP_001018194.1) or IQC_RS0101915 or IQC_RS0108545 or IQC_RS0121765 or IQC_RS0105500 or IQC_RS0103415 or (IQC_RS0116865 or WP_000133582.1) or (IQC_RS0103415 or IQC_RS0120265)
   MetaNetX MNXR80879

8. Hydrolysis of L-methionyl-L-alanine (METALA1c), EC 3.4.11.23
   H2O + L-methionyl-L-alanine ⇌ L-alanine + L-methionine  (cytosol)
   Genes: (IQC_RS0103250 or WP_001018194.1) or IQC_RS0101915 or IQC_RS0108545 or IQC_RS0121765 or IQC_RS0105500 or IQC_RS0103415 or (IQC_RS0116865 or WP_000133582.1) or (IQC_RS0120265 or IQC_RS0103415)
   MetaNetX MNXR80876

9. Hydrolysis of Glycyl-L-methionine (GLYMET1c), EC 3.4.11.23
   Glycyl-L-methionine + H2O ⇌ Glycine + L-methionine  (cytosol)
   Genes: (WP_001018194.1 or IQC_RS0103250) or IQC_RS0101915 or IQC_RS0108545 or IQC_RS0121765 or IQC_RS0105500 or IQC_RS0103415 or (WP_000133582.1 or IQC_RS0116865) or (IQC_RS0120265 or IQC_RS0103415)
   MetaNetX MNXR63965

10. Hydrolysis of Glycyl-L-asparagine (GLYASN1c), EC 3.4.11.23
   Glycyl-L-asparagine + H2O ⇌ L-asparagine + Glycine  (cytosol)
   Genes: (WP_001018194.1 or IQC_RS0103250) or IQC_RS0101915 or IQC_RS0108545 or IQC_RS0121765 or IQC_RS0105500 or IQC_RS0103415 or (WP_000133582.1 or IQC_RS0116865) or (IQC_RS0103415 or IQC_RS0120265)
   MetaNetX MNXR63971

11. Hydrolysis of Glycyl-L-aspartate (GLYASP1c), EC 3.4.11.23
   Glycyl-L-aspartate + H2O ⇌ L-aspartate + Glycine  (cytosol)
   Genes: (WP_001018194.1 or IQC_RS0103250) or IQC_RS0101915 or IQC_RS0108545 or IQC_RS0121765 or IQC_RS0105500 or IQC_RS0103415 or (IQC_RS0116865 or WP_000133582.1) or (IQC_RS0120265 or IQC_RS0103415)
   MetaNetX MNXR63975

12. Hydrolysis of Glycyl-L-glutamine (GLYGLN1c), EC 3.4.11.23
   Glycyl-L-glutamine + H2O ⇌ L-glutamine + Glycine  (cytosol)
   Genes: (IQC_RS0103250 or WP_001018194.1) or IQC_RS0101915 or IQC_RS0108545 or IQC_RS0121765 or IQC_RS0105500 or IQC_RS0103415 or (IQC_RS0116865 or WP_000133582.1) or (IQC_RS0120265 or IQC_RS0103415)
   MetaNetX MNXR63972

13. Hydrolysis of Glycyl-L-glutamate (GLYGLU1c), EC 3.4.11.23
   Glycyl-L-glutamate + H2O ⇌ L-glutamate + Glycine  (cytosol)
   Genes: (WP_001018194.1 or IQC_RS0103250) or IQC_RS0101915 or IQC_RS0108545 or IQC_RS0121765 or IQC_RS0105500 or IQC_RS0103415 or (WP_000133582.1 or IQC_RS0116865) or (IQC_RS0120265 or IQC_RS0103415)
   MetaNetX MNXR63973

14. Hydrolysis of Glycylleucine (GLYLEUHYDROc), EC 3.4.11.2
   Glycylleucine + H2O ⇌ Glycine + L-leucine  (cytosol)
   Genes: (IQC_RS0103250 or WP_001018194.1) or IQC_RS0101915 or IQC_RS0108545 or IQC_RS0121765 or IQC_RS0105500 or IQC_RS0103415 or (IQC_RS0116865 or WP_000133582.1) or (IQC_RS0120265 or IQC_RS0103415)
   MetaNetX MNXR100349

15. Hydrolysis of Glycylphenylalanine (GLYPHEHYc), EC 3.4.11.2
   Glycylphenylalanine + H2O ⇌ Glycine + L-phenylalanine  (cytosol)
   Genes: (WP_001018194.1 or IQC_RS0103250) or IQC_RS0101915 or IQC_RS0108545 or IQC_RS0121765 or IQC_RS0105500 or IQC_RS0103415 or (IQC_RS0116865 or WP_000133582.1) or (IQC_RS0120265 or IQC_RS0103415)
   MetaNetX MNXR100357

16. Hydrolysis of Prolylglycine (GLYPROPRO1c), EC 3.4.13.18
   Glycylproline + H2O ⇌ Glycine + L-proline  (cytosol)
   Genes: (WP_001018194.1 or IQC_RS0103250) or IQC_RS0101915 or IQC_RS0108545 or IQC_RS0121765 or IQC_RS0105500 or IQC_RS0103415 or (WP_000133582.1 or IQC_RS0116865) or (IQC_RS0103415 or IQC_RS0120265)
   MetaNetX MNXR100360

17. Hydrolysis of Glycyl-L-tyrosine (GLYTYR1c), EC 3.4.11.23
   Glycyl-L-tyrosine + H2O ⇌ Glycine + L-tyrosine  (cytosol)
   Genes: (IQC_RS0103250 or WP_001018194.1) or IQC_RS0101915 or IQC_RS0108545 or IQC_RS0121765 or IQC_RS0105500 or IQC_RS0103415 or (IQC_RS0116865 or WP_000133582.1) or (IQC_RS0120265 or IQC_RS0103415)
   MetaNetX MNXR29607

18. Gly-Cys aminopeptidase (AMPTASEGC)
   Gly-Cys + H2O → L-cysteine + Glycine  (cytosol)
   Genes: (IQC_RS0103250 or WP_001018194.1) or IQC_RS0101915 or IQC_RS0108545 or IQC_RS0121765 or IQC_RS0105500 or IQC_RS0103415 or (WP_000133582.1 or IQC_RS0116865) or (IQC_RS0103415 or IQC_RS0120265)
   MetaNetX MNXR29604